# Cardiolipin Biosynthesis CL(i-14:0/18:0/25:0/a-25:0) (SMP0698261)

Organism: Rattus norvegicus
Category: Metabolite Pathway / Metabolic
Propagated by homology from SMP0240271

## Description
Cardiolipin (CL) is an important component of the inner mitochondrial membrane where it constitutes about 20% of the total lipid composition. It is essential for the optimal function of numerous enzymes that are involved in mitochondrial energy metabolism (Wikipedia). Cardiolipin biosynthesis occurs mainly in the mitochondria, but there also exists an alternative synthesis route for CDP-diacylglycerol that takes place in the endoplasmic reticulum. This second route may supplement this pathway. All membrane-localized enzymes are coloured dark green in the image. First, dihydroxyacetone phosphate (or glycerone phosphate) from glycolysis is used by the cytosolic enzyme glycerol-3-phosphate dehydrogenase [NAD(+)] to synthesize sn-glycerol 3-phosphate. Second, the mitochondrial outer membrane enzyme glycerol-3-phosphate acyltransferase esterifies an acyl-group to the sn-1 position of sn-glycerol 3-phosphate to form 1-acyl-sn-glycerol 3-phosphate (lysophosphatidic acid or LPA). Third, the enzyme 1-acyl-sn-glycerol-3-phosphate acyltransferase converts LPA into phosphatidic acid (PA or 1,2-diacyl-sn-glycerol 3-phosphate) by esterifying an acyl-group to the sn-2 position of the glycerol backbone. PA is then transferred to the inner mitochondrial membrane to continue cardiolipin synthesis. Fourth, magnesium-dependent phosphatidate cytidylyltransferase catalyzes the conversion of PA into CDP-diacylglycerol. Fifth, CDP-diacylglycerol--glycerol-3-phosphate 3-phosphatidyltransferase synthesizes phosphatidylglycerophosphate (PGP). Sixth, phosphatidylglycerophosphatase and protein-tyrosine phosphatase dephosphorylates PGP to form phosphatidylglycerol (PG). Last, cardiolipin synthase catalyzes the synthesis of cardiolipin by transferring a phosphatidyl group from a second CDP-diacylglycerol to PG. It requires a divalent metal cation cofactor.

## References
PMID 15057822, PMID 22673903, PMID 15489334, PMID 15632090